# Liver carboxylesterase 1 (gene CES1, UniProt P23141, HMDBP00497, locus 16q22.2); also called ACAT, Acyl-coenzyme A:cholesterol acyltransferase, Brain carboxylesterase hBr1, Cocaine carboxylesterase, Egasyn, HMSE, Monocyte/macrophage serine esterase, REH, Retinyl ester hydrolase, Serine esterase 1, TGH, Triacylglycerol hydrolase, Carboxylesterase 1, Methylumbelliferyl-acetate deacetylase 1, CE-1, hCE-1 (part 10 of 28)

Organism: Homo sapiens

## Associated metabolites
TG(24:0/18:0/20:3n6); TG(24:0/18:0/20:4(5Z,8Z,11Z,14Z)); TG(24:0/18:0/22:2(13Z,16Z)); TG(24:0/18:0/22:4(7Z,10Z,13Z,16Z)); TG(24:0/18:0/22:5(4Z,7Z,10Z,13Z,16Z)); TG(24:0/18:0/18:3(9Z,12Z,15Z)); TG(24:0/18:0/18:4(6Z,9Z,12Z,15Z)); TG(24:0/18:0/20:4(8Z,11Z,14Z,17Z)); TG(24:0/18:0/20:5(5Z,8Z,11Z,14Z,17Z)); TG(24:0/18:0/22:5(7Z,10Z,13Z,16Z,19Z)); TG(24:0/18:0/22:6(4Z,7Z,10Z,13Z,16Z,19Z)); TG(24:0/18:0/O-18:0); TG(24:0/20:0/24:0); TG(24:0/20:0/14:1(9Z)); TG(24:0/20:0/16:1(9Z)); TG(24:0/20:0/18:1(11Z)); TG(24:0/20:0/18:1(9Z)); TG(24:0/20:0/20:1(11Z)); TG(24:0/20:0/20:3(5Z,8Z,11Z)); TG(24:0/20:0/22:1(13Z)); TG(24:0/20:0/24:1(15Z)); TG(24:0/20:0/18:2(9Z,12Z)); TG(24:0/20:0/18:3(6Z,9Z,12Z)); TG(24:0/20:0/20:2n6); TG(24:0/20:0/20:3n6); TG(24:0/20:0/20:4(5Z,8Z,11Z,14Z)); TG(24:0/20:0/22:2(13Z,16Z)); TG(24:0/20:0/22:4(7Z,10Z,13Z,16Z)); TG(24:0/20:0/22:5(4Z,7Z,10Z,13Z,16Z)); TG(24:0/20:0/18:3(9Z,12Z,15Z)); TG(24:0/20:0/18:4(6Z,9Z,12Z,15Z)); TG(24:0/20:0/20:4(8Z,11Z,14Z,17Z)); TG(24:0/20:0/20:5(5Z,8Z,11Z,14Z,17Z)); TG(24:0/20:0/22:5(7Z,10Z,13Z,16Z,19Z)); TG(24:0/20:0/22:6(4Z,7Z,10Z,13Z,16Z,19Z)); TG(24:0/20:0/O-18:0); TG(24:0/22:0/24:0); TG(24:0/22:0/14:1(9Z)); TG(24:0/22:0/16:1(9Z)); TG(24:0/22:0/18:1(11Z)); TG(24:0/22:0/18:1(9Z)); TG(24:0/22:0/20:1(11Z)); TG(24:0/22:0/20:3(5Z,8Z,11Z)); TG(24:0/22:0/22:1(13Z)); TG(24:0/22:0/24:1(15Z)); TG(24:0/22:0/18:2(9Z,12Z)); TG(24:0/22:0/18:3(6Z,9Z,12Z)); TG(24:0/22:0/20:2n6); TG(24:0/22:0/20:3n6); TG(24:0/22:0/20:4(5Z,8Z,11Z,14Z)); TG(24:0/22:0/22:2(13Z,16Z)); TG(24:0/22:0/22:4(7Z,10Z,13Z,16Z)); TG(24:0/22:0/22:5(4Z,7Z,10Z,13Z,16Z)); TG(24:0/22:0/18:3(9Z,12Z,15Z)); TG(24:0/22:0/18:4(6Z,9Z,12Z,15Z)); TG(24:0/22:0/20:4(8Z,11Z,14Z,17Z)); TG(24:0/22:0/20:5(5Z,8Z,11Z,14Z,17Z)); TG(24:0/22:0/22:5(7Z,10Z,13Z,16Z,19Z)); TG(24:0/22:0/22:6(4Z,7Z,10Z,13Z,16Z,19Z)); TG(24:0/22:0/O-18:0); TG(24:0/24:0/24:0); TG(24:0/24:0/14:1(9Z)); TG(24:0/24:0/16:1(9Z)); TG(24:0/24:0/18:1(11Z)); TG(24:0/24:0/18:1(9Z)); TG(24:0/24:0/20:1(11Z)); TG(24:0/24:0/20:3(5Z,8Z,11Z)); TG(24:0/24:0/22:1(13Z)); TG(24:0/24:0/24:1(15Z)); TG(24:0/24:0/18:2(9Z,12Z)); TG(24:0/24:0/18:3(6Z,9Z,12Z)); TG(24:0/24:0/20:2n6); TG(24:0/24:0/20:3n6); TG(24:0/24:0/20:4(5Z,8Z,11Z,14Z)); TG(24:0/24:0/22:2(13Z,16Z)); TG(24:0/24:0/22:4(7Z,10Z,13Z,16Z)); TG(24:0/24:0/22:5(4Z,7Z,10Z,13Z,16Z)); TG(24:0/24:0/18:3(9Z,12Z,15Z)); TG(24:0/24:0/18:4(6Z,9Z,12Z,15Z)); TG(24:0/24:0/20:4(8Z,11Z,14Z,17Z)); TG(24:0/24:0/20:5(5Z,8Z,11Z,14Z,17Z)); TG(24:0/24:0/22:5(7Z,10Z,13Z,16Z,19Z)); TG(24:0/24:0/22:6(4Z,7Z,10Z,13Z,16Z,19Z)); TG(24:0/24:0/O-18:0); TG(24:0/14:1(9Z)/24:0); TG(24:0/14:1(9Z)/14:1(9Z)); TG(24:0/14:1(9Z)/16:1(9Z)); TG(24:0/14:1(9Z)/18:1(11Z)); TG(24:0/14:1(9Z)/18:1(9Z)); TG(24:0/14:1(9Z)/20:1(11Z)); TG(24:0/14:1(9Z)/20:3(5Z,8Z,11Z)); TG(24:0/14:1(9Z)/22:1(13Z)); TG(24:0/14:1(9Z)/24:1(15Z)); TG(24:0/14:1(9Z)/18:2(9Z,12Z)); TG(24:0/14:1(9Z)/18:3(6Z,9Z,12Z)); TG(24:0/14:1(9Z)/20:2n6); TG(24:0/14:1(9Z)/20:3n6); TG(24:0/14:1(9Z)/20:4(5Z,8Z,11Z,14Z)); TG(24:0/14:1(9Z)/22:2(13Z,16Z)); TG(24:0/14:1(9Z)/22:4(7Z,10Z,13Z,16Z)); TG(24:0/14:1(9Z)/22:5(4Z,7Z,10Z,13Z,16Z)); TG(24:0/14:1(9Z)/18:3(9Z,12Z,15Z)); TG(24:0/14:1(9Z)/18:4(6Z,9Z,12Z,15Z)); TG(24:0/14:1(9Z)/20:4(8Z,11Z,14Z,17Z)); TG(24:0/14:1(9Z)/20:5(5Z,8Z,11Z,14Z,17Z)); TG(24:0/14:1(9Z)/22:5(7Z,10Z,13Z,16Z,19Z)); TG(24:0/14:1(9Z)/22:6(4Z,7Z,10Z,13Z,16Z,19Z)); TG(24:0/14:1(9Z)/O-18:0); TG(24:0/16:1(9Z)/24:0); TG(24:0/16:1(9Z)/14:1(9Z)); TG(24:0/16:1(9Z)/16:1(9Z)); TG(24:0/16:1(9Z)/18:1(11Z)); TG(24:0/16:1(9Z)/18:1(9Z)); TG(24:0/16:1(9Z)/20:1(11Z)); TG(24:0/16:1(9Z)/20:3(5Z,8Z,11Z)); TG(24:0/16:1(9Z)/22:1(13Z)); TG(24:0/16:1(9Z)/24:1(15Z)); TG(24:0/16:1(9Z)/18:2(9Z,12Z)); TG(24:0/16:1(9Z)/18:3(6Z,9Z,12Z)); TG(24:0/16:1(9Z)/20:2n6); TG(24:0/16:1(9Z)/20:3n6); TG(24:0/16:1(9Z)/20:4(5Z,8Z,11Z,14Z)); TG(24:0/16:1(9Z)/22:2(13Z,16Z)); TG(24:0/16:1(9Z)/22:4(7Z,10Z,13Z,16Z)); TG(24:0/16:1(9Z)/22:5(4Z,7Z,10Z,13Z,16Z)); TG(24:0/16:1(9Z)/18:3(9Z,12Z,15Z)); TG(24:0/16:1(9Z)/18:4(6Z,9Z,12Z,15Z)); TG(24:0/16:1(9Z)/20:4(8Z,11Z,14Z,17Z)); TG(24:0/16:1(9Z)/20:5(5Z,8Z,11Z,14Z,17Z)); TG(24:0/16:1(9Z)/22:5(7Z,10Z,13Z,16Z,19Z)); TG(24:0/16:1(9Z)/22:6(4Z,7Z,10Z,13Z,16Z,19Z)); TG(24:0/16:1(9Z)/O-18:0); TG(24:0/18:1(11Z)/24:0); TG(24:0/18:1(11Z)/14:1(9Z)); TG(24:0/18:1(11Z)/16:1(9Z)); TG(24:0/18:1(11Z)/18:1(11Z)); TG(24:0/18:1(11Z)/18:1(9Z)); TG(24:0/18:1(11Z)/20:1(11Z)); TG(24:0/18:1(11Z)/20:3(5Z,8Z,11Z)); TG(24:0/18:1(11Z)/22:1(13Z)); TG(24:0/18:1(11Z)/24:1(15Z)); TG(24:0/18:1(11Z)/18:2(9Z,12Z)); TG(24:0/18:1(11Z)/18:3(6Z,9Z,12Z)); TG(24:0/18:1(11Z)/20:2n6); TG(24:0/18:1(11Z)/20:3n6); TG(24:0/18:1(11Z)/20:4(5Z,8Z,11Z,14Z)); TG(24:0/18:1(11Z)/22:2(13Z,16Z)); TG(24:0/18:1(11Z)/22:4(7Z,10Z,13Z,16Z)); TG(24:0/18:1(11Z)/22:5(4Z,7Z,10Z,13Z,16Z)); TG(24:0/18:1(11Z)/18:3(9Z,12Z,15Z)); TG(24:0/18:1(11Z)/18:4(6Z,9Z,12Z,15Z)); TG(24:0/18:1(11Z)/20:4(8Z,11Z,14Z,17Z)); TG(24:0/18:1(11Z)/20:5(5Z,8Z,11Z,14Z,17Z)); TG(24:0/18:1(11Z)/22:5(7Z,10Z,13Z,16Z,19Z)); TG(24:0/18:1(11Z)/22:6(4Z,7Z,10Z,13Z,16Z,19Z)); TG(24:0/18:1(11Z)/O-18:0); TG(24:0/18:1(9Z)/24:0); TG(24:0/18:1(9Z)/14:1(9Z)); TG(24:0/18:1(9Z)/16:1(9Z)); TG(24:0/18:1(9Z)/18:1(11Z)); TG(24:0/18:1(9Z)/18:1(9Z)); TG(24:0/18:1(9Z)/20:1(11Z)); TG(24:0/18:1(9Z)/20:3(5Z,8Z,11Z)); TG(24:0/18:1(9Z)/22:1(13Z)); TG(24:0/18:1(9Z)/24:1(15Z)); TG(24:0/18:1(9Z)/18:2(9Z,12Z)); TG(24:0/18:1(9Z)/18:3(6Z,9Z,12Z)); TG(24:0/18:1(9Z)/20:2n6); TG(24:0/18:1(9Z)/20:3n6); TG(24:0/18:1(9Z)/20:4(5Z,8Z,11Z,14Z)); TG(24:0/18:1(9Z)/22:2(13Z,16Z)); TG(24:0/18:1(9Z)/22:4(7Z,10Z,13Z,16Z)); TG(24:0/18:1(9Z)/22:5(4Z,7Z,10Z,13Z,16Z)); TG(24:0/18:1(9Z)/18:3(9Z,12Z,15Z)); TG(24:0/18:1(9Z)/18:4(6Z,9Z,12Z,15Z)); TG(24:0/18:1(9Z)/20:4(8Z,11Z,14Z,17Z)); TG(24:0/18:1(9Z)/20:5(5Z,8Z,11Z,14Z,17Z)); TG(24:0/18:1(9Z)/22:5(7Z,10Z,13Z,16Z,19Z)); TG(24:0/18:1(9Z)/22:6(4Z,7Z,10Z,13Z,16Z,19Z)); TG(24:0/18:1(9Z)/O-18:0); TG(24:0/20:1(11Z)/24:0); TG(24:0/20:1(11Z)/14:1(9Z)); TG(24:0/20:1(11Z)/16:1(9Z)); TG(24:0/20:1(11Z)/18:1(11Z)); TG(24:0/20:1(11Z)/18:1(9Z)); TG(24:0/20:1(11Z)/20:1(11Z)); TG(24:0/20:1(11Z)/20:3(5Z,8Z,11Z)); TG(24:0/20:1(11Z)/22:1(13Z)); TG(24:0/20:1(11Z)/24:1(15Z)); TG(24:0/20:1(11Z)/18:2(9Z,12Z)); TG(24:0/20:1(11Z)/18:3(6Z,9Z,12Z)); TG(24:0/20:1(11Z)/20:2n6); TG(24:0/20:1(11Z)/20:3n6); TG(24:0/20:1(11Z)/20:4(5Z,8Z,11Z,14Z)); TG(24:0/20:1(11Z)/22:2(13Z,16Z)); TG(24:0/20:1(11Z)/22:4(7Z,10Z,13Z,16Z)); TG(24:0/20:1(11Z)/22:5(4Z,7Z,10Z,13Z,16Z)); TG(24:0/20:1(11Z)/18:3(9Z,12Z,15Z)); TG(24:0/20:1(11Z)/18:4(6Z,9Z,12Z,15Z)); TG(24:0/20:1(11Z)/20:4(8Z,11Z,14Z,17Z)); TG(24:0/20:1(11Z)/20:5(5Z,8Z,11Z,14Z,17Z)); TG(24:0/20:1(11Z)/22:5(7Z,10Z,13Z,16Z,19Z)); TG(24:0/20:1(11Z)/22:6(4Z,7Z,10Z,13Z,16Z,19Z)); TG(24:0/20:1(11Z)/O-18:0); TG(24:0/20:3(5Z,8Z,11Z)/24:0); TG(24:0/20:3(5Z,8Z,11Z)/14:1(9Z)); TG(24:0/20:3(5Z,8Z,11Z)/16:1(9Z)); TG(24:0/20:3(5Z,8Z,11Z)/18:1(11Z)); TG(24:0/20:3(5Z,8Z,11Z)/18:1(9Z)); TG(24:0/20:3(5Z,8Z,11Z)/20:1(11Z)); TG(24:0/20:3(5Z,8Z,11Z)/20:3(5Z,8Z,11Z)); TG(24:0/20:3(5Z,8Z,11Z)/22:1(13Z)); TG(24:0/20:3(5Z,8Z,11Z)/24:1(15Z)); TG(24:0/20:3(5Z,8Z,11Z)/18:2(9Z,12Z)); TG(24:0/20:3(5Z,8Z,11Z)/18:3(6Z,9Z,12Z)); TG(24:0/20:3(5Z,8Z,11Z)/20:2n6); TG(24:0/20:3(5Z,8Z,11Z)/20:3n6); TG(24:0/20:3(5Z,8Z,11Z)/20:4(5Z,8Z,11Z,14Z)); TG(24:0/20:3(5Z,8Z,11Z)/22:2(13Z,16Z)); TG(24:0/20:3(5Z,8Z,11Z)/22:4(7Z,10Z,13Z,16Z)); TG(24:0/20:3(5Z,8Z,11Z)/22:5(4Z,7Z,10Z,13Z,16Z)); TG(24:0/20:3(5Z,8Z,11Z)/18:3(9Z,12Z,15Z)); TG(24:0/20:3(5Z,8Z,11Z)/18:4(6Z,9Z,12Z,15Z)); TG(24:0/20:3(5Z,8Z,11Z)/20:4(8Z,11Z,14Z,17Z)); TG(24:0/20:3(5Z,8Z,11Z)/20:5(5Z,8Z,11Z,14Z,17Z)); TG(24:0/20:3(5Z,8Z,11Z)/22:5(7Z,10Z,13Z,16Z,19Z)); TG(24:0/20:3(5Z,8Z,11Z)/22:6(4Z,7Z,10Z,13Z,16Z,19Z)); TG(24:0/20:3(5Z,8Z,11Z)/O-18:0); TG(24:0/22:1(13Z)/24:0); TG(24:0/22:1(13Z)/14:1(9Z)); TG(24:0/22:1(13Z)/16:1(9Z)); TG(24:0/22:1(13Z)/18:1(11Z)); TG(24:0/22:1(13Z)/18:1(9Z)); TG(24:0/22:1(13Z)/20:1(11Z)); TG(24:0/22:1(13Z)/20:3(5Z,8Z,11Z)); TG(24:0/22:1(13Z)/22:1(13Z)); TG(24:0/22:1(13Z)/24:1(15Z)); TG(24:0/22:1(13Z)/18:2(9Z,12Z)); TG(24:0/22:1(13Z)/18:3(6Z,9Z,12Z)); TG(24:0/22:1(13Z)/20:2n6); TG(24:0/22:1(13Z)/20:3n6); TG(24:0/22:1(13Z)/20:4(5Z,8Z,11Z,14Z)); TG(24:0/22:1(13Z)/22:2(13Z,16Z)); TG(24:0/22:1(13Z)/22:4(7Z,10Z,13Z,16Z)); TG(24:0/22:1(13Z)/22:5(4Z,7Z,10Z,13Z,16Z)); TG(24:0/22:1(13Z)/18:3(9Z,12Z,15Z)); TG(24:0/22:1(13Z)/18:4(6Z,9Z,12Z,15Z)); TG(24:0/22:1(13Z)/20:4(8Z,11Z,14Z,17Z)); TG(24:0/22:1(13Z)/20:5(5Z,8Z,11Z,14Z,17Z)); TG(24:0/22:1(13Z)/22:5(7Z,10Z,13Z,16Z,19Z)); TG(24:0/22:1(13Z)/22:6(4Z,7Z,10Z,13Z,16Z,19Z)); TG(24:0/22:1(13Z)/O-18:0); TG(24:0/24:1(15Z)/24:0); TG(24:0/24:1(15Z)/14:1(9Z)); TG(24:0/24:1(15Z)/16:1(9Z)); TG(24:0/24:1(15Z)/18:1(11Z)); TG(24:0/24:1(15Z)/18:1(9Z)); TG(24:0/24:1(15Z)/20:1(11Z)); TG(24:0/24:1(15Z)/20:3(5Z,8Z,11Z)); TG(24:0/24:1(15Z)/22:1(13Z)); TG(24:0/24:1(15Z)/24:1(15Z)); TG(24:0/24:1(15Z)/18:2(9Z,12Z)); TG(24:0/24:1(15Z)/18:3(6Z,9Z,12Z)); TG(24:0/24:1(15Z)/20:2n6); TG(24:0/24:1(15Z)/20:3n6); TG(24:0/24:1(15Z)/20:4(5Z,8Z,11Z,14Z)); TG(24:0/24:1(15Z)/22:2(13Z,16Z)); TG(24:0/24:1(15Z)/22:4(7Z,10Z,13Z,16Z)); TG(24:0/24:1(15Z)/22:5(4Z,7Z,10Z,13Z,16Z)); TG(24:0/24:1(15Z)/18:3(9Z,12Z,15Z)); TG(24:0/24:1(15Z)/18:4(6Z,9Z,12Z,15Z)); TG(24:0/24:1(15Z)/20:4(8Z,11Z,14Z,17Z)); TG(24:0/24:1(15Z)/20:5(5Z,8Z,11Z,14Z,17Z)); TG(24:0/24:1(15Z)/22:5(7Z,10Z,13Z,16Z,19Z)); TG(24:0/24:1(15Z)/22:6(4Z,7Z,10Z,13Z,16Z,19Z)); TG(24:0/24:1(15Z)/O-18:0); TG(24:0/18:2(9Z,12Z)/24:0); TG(24:0/18:2(9Z,12Z)/14:1(9Z)); TG(24:0/18:2(9Z,12Z)/16:1(9Z)); TG(24:0/18:2(9Z,12Z)/18:1(11Z)); TG(24:0/18:2(9Z,12Z)/18:1(9Z)); TG(24:0/18:2(9Z,12Z)/20:1(11Z)); TG(24:0/18:2(9Z,12Z)/20:3(5Z,8Z,11Z)); TG(24:0/18:2(9Z,12Z)/22:1(13Z)); TG(24:0/18:2(9Z,12Z)/24:1(15Z)); TG(24:0/18:2(9Z,12Z)/18:2(9Z,12Z)); TG(24:0/18:2(9Z,12Z)/18:3(6Z,9Z,12Z)); TG(24:0/18:2(9Z,12Z)/20:2n6); TG(24:0/18:2(9Z,12Z)/20:3n6); TG(24:0/18:2(9Z,12Z)/20:4(5Z,8Z,11Z,14Z)); TG(24:0/18:2(9Z,12Z)/22:2(13Z,16Z)); TG(24:0/18:2(9Z,12Z)/22:4(7Z,10Z,13Z,16Z)); TG(24:0/18:2(9Z,12Z)/22:5(4Z,7Z,10Z,13Z,16Z)); TG(24:0/18:2(9Z,12Z)/18:3(9Z,12Z,15Z)); TG(24:0/18:2(9Z,12Z)/18:4(6Z,9Z,12Z,15Z)); TG(24:0/18:2(9Z,12Z)/20:4(8Z,11Z,14Z,17Z)); TG(24:0/18:2(9Z,12Z)/20:5(5Z,8Z,11Z,14Z,17Z)); TG(24:0/18:2(9Z,12Z)/22:5(7Z,10Z,13Z,16Z,19Z)); TG(24:0/18:2(9Z,12Z)/22:6(4Z,7Z,10Z,13Z,16Z,19Z)); TG(24:0/18:2(9Z,12Z)/O-18:0); TG(24:0/18:3(6Z,9Z,12Z)/24:0); TG(24:0/18:3(6Z,9Z,12Z)/14:1(9Z)); TG(24:0/18:3(6Z,9Z,12Z)/16:1(9Z)); TG(24:0/18:3(6Z,9Z,12Z)/18:1(11Z)); TG(24:0/18:3(6Z,9Z,12Z)/18:1(9Z)); TG(24:0/18:3(6Z,9Z,12Z)/20:1(11Z)); TG(24:0/18:3(6Z,9Z,12Z)/20:3(5Z,8Z,11Z)); TG(24:0/18:3(6Z,9Z,12Z)/22:1(13Z)); TG(24:0/18:3(6Z,9Z,12Z)/24:1(15Z)); TG(24:0/18:3(6Z,9Z,12Z)/18:2(9Z,12Z)); TG(24:0/18:3(6Z,9Z,12Z)/18:3(6Z,9Z,12Z)); TG(24:0/18:3(6Z,9Z,12Z)/20:2n6); TG(24:0/18:3(6Z,9Z,12Z)/20:3n6); TG(24:0/18:3(6Z,9Z,12Z)/20:4(5Z,8Z,11Z,14Z)); TG(24:0/18:3(6Z,9Z,12Z)/22:2(13Z,16Z)); TG(24:0/18:3(6Z,9Z,12Z)/22:4(7Z,10Z,13Z,16Z)); TG(24:0/18:3(6Z,9Z,12Z)/22:5(4Z,7Z,10Z,13Z,16Z)); TG(24:0/18:3(6Z,9Z,12Z)/18:3(9Z,12Z,15Z)); TG(24:0/18:3(6Z,9Z,12Z)/18:4(6Z,9Z,12Z,15Z)); TG(24:0/18:3(6Z,9Z,12Z)/20:4(8Z,11Z,14Z,17Z)); TG(24:0/18:3(6Z,9Z,12Z)/20:5(5Z,8Z,11Z,14Z,17Z)); TG(24:0/18:3(6Z,9Z,12Z)/22:5(7Z,10Z,13Z,16Z,19Z)); TG(24:0/18:3(6Z,9Z,12Z)/22:6(4Z,7Z,10Z,13Z,16Z,19Z)); TG(24:0/18:3(6Z,9Z,12Z)/O-18:0); TG(24:0/20:2n6/24:0); TG(24:0/20:2n6/14:1(9Z)); TG(24:0/20:2n6/16:1(9Z)); TG(24:0/20:2n6/18:1(11Z)); TG(24:0/20:2n6/18:1(9Z)); TG(24:0/20:2n6/20:1(11Z)); TG(24:0/20:2n6/20:3(5Z,8Z,11Z)); TG(24:0/20:2n6/22:1(13Z)); TG(24:0/20:2n6/24:1(15Z)); TG(24:0/20:2n6/18:2(9Z,12Z)); TG(24:0/20:2n6/18:3(6Z,9Z,12Z)); TG(24:0/20:2n6/20:2n6); TG(24:0/20:2n6/20:3n6); TG(24:0/20:2n6/20:4(5Z,8Z,11Z,14Z)); TG(24:0/20:2n6/22:2(13Z,16Z)); TG(24:0/20:2n6/22:4(7Z,10Z,13Z,16Z)); TG(24:0/20:2n6/22:5(4Z,7Z,10Z,13Z,16Z)); TG(24:0/20:2n6/18:3(9Z,12Z,15Z)); TG(24:0/20:2n6/18:4(6Z,9Z,12Z,15Z)); TG(24:0/20:2n6/20:4(8Z,11Z,14Z,17Z)); TG(24:0/20:2n6/20:5(5Z,8Z,11Z,14Z,17Z)); TG(24:0/20:2n6/22:5(7Z,10Z,13Z,16Z,19Z)); TG(24:0/20:2n6/22:6(4Z,7Z,10Z,13Z,16Z,19Z)); TG(24:0/20:2n6/O-18:0); TG(24:0/20:3n6/24:0); TG(24:0/20:3n6/14:1(9Z)); TG(24:0/20:3n6/16:1(9Z)); TG(24:0/20:3n6/18:1(11Z)); TG(24:0/20:3n6/18:1(9Z)); TG(24:0/20:3n6/20:1(11Z)); TG(24:0/20:3n6/20:3(5Z,8Z,11Z)); TG(24:0/20:3n6/22:1(13Z)); TG(24:0/20:3n6/24:1(15Z)); TG(24:0/20:3n6/18:2(9Z,12Z)); TG(24:0/20:3n6/18:3(6Z,9Z,12Z)); TG(24:0/20:3n6/20:2n6); TG(24:0/20:3n6/20:3n6); TG(24:0/20:3n6/20:4(5Z,8Z,11Z,14Z)); TG(24:0/20:3n6/22:2(13Z,16Z)); TG(24:0/20:3n6/22:4(7Z,10Z,13Z,16Z)); TG(24:0/20:3n6/22:5(4Z,7Z,10Z,13Z,16Z)); TG(24:0/20:3n6/18:3(9Z,12Z,15Z)); TG(24:0/20:3n6/18:4(6Z,9Z,12Z,15Z)); TG(24:0/20:3n6/20:4(8Z,11Z,14Z,17Z)); TG(24:0/20:3n6/20:5(5Z,8Z,11Z,14Z,17Z)); TG(24:0/20:3n6/22:5(7Z,10Z,13Z,16Z,19Z)); TG(24:0/20:3n6/22:6(4Z,7Z,10Z,13Z,16Z,19Z)); TG(24:0/20:3n6/O-18:0); TG(24:0/20:4(5Z,8Z,11Z,14Z)/24:0); TG(24:0/20:4(5Z,8Z,11Z,14Z)/14:1(9Z)); TG(24:0/20:4(5Z,8Z,11Z,14Z)/16:1(9Z)); TG(24:0/20:4(5Z,8Z,11Z,14Z)/18:1(11Z)); TG(24:0/20:4(5Z,8Z,11Z,14Z)/18:1(9Z)); TG(24:0/20:4(5Z,8Z,11Z,14Z)/20:1(11Z)); TG(24:0/20:4(5Z,8Z,11Z,14Z)/20:3(5Z,8Z,11Z)); TG(24:0/20:4(5Z,8Z,11Z,14Z)/22:1(13Z)); TG(24:0/20:4(5Z,8Z,11Z,14Z)/24:1(15Z)); TG(24:0/20:4(5Z,8Z,11Z,14Z)/18:2(9Z,12Z)); TG(24:0/20:4(5Z,8Z,11Z,14Z)/18:3(6Z,9Z,12Z)); TG(24:0/20:4(5Z,8Z,11Z,14Z)/20:2n6); TG(24:0/20:4(5Z,8Z,11Z,14Z)/20:3n6); TG(24:0/20:4(5Z,8Z,11Z,14Z)/20:4(5Z,8Z,11Z,14Z)); TG(24:0/20:4(5Z,8Z,11Z,14Z)/22:2(13Z,16Z)); TG(24:0/20:4(5Z,8Z,11Z,14Z)/22:4(7Z,10Z,13Z,16Z)); TG(24:0/20:4(5Z,8Z,11Z,14Z)/22:5(4Z,7Z,10Z,13Z,16Z)); TG(24:0/20:4(5Z,8Z,11Z,14Z)/18:3(9Z,12Z,15Z)); TG(24:0/20:4(5Z,8Z,11Z,14Z)/18:4(6Z,9Z,12Z,15Z)); TG(24:0/20:4(5Z,8Z,11Z,14Z)/20:4(8Z,11Z,14Z,17Z)); TG(24:0/20:4(5Z,8Z,11Z,14Z)/20:5(5Z,8Z,11Z,14Z,17Z)); TG(24:0/20:4(5Z,8Z,11Z,14Z)/22:5(7Z,10Z,13Z,16Z,19Z)); TG(24:0/20:4(5Z,8Z,11Z,14Z)/22:6(4Z,7Z,10Z,13Z,16Z,19Z)); TG(24:0/20:4(5Z,8Z,11Z,14Z)/O-18:0); TG(24:0/22:2(13Z,16Z)/24:0); TG(24:0/22:2(13Z,16Z)/14:1(9Z)); TG(24:0/22:2(13Z,16Z)/16:1(9Z)); TG(24:0/22:2(13Z,16Z)/18:1(11Z)); TG(24:0/22:2(13Z,16Z)/18:1(9Z)); TG(24:0/22:2(13Z,16Z)/20:1(11Z)); TG(24:0/22:2(13Z,16Z)/20:3(5Z,8Z,11Z)); TG(24:0/22:2(13Z,16Z)/22:1(13Z)); TG(24:0/22:2(13Z,16Z)/24:1(15Z)); TG(24:0/22:2(13Z,16Z)/18:2(9Z,12Z)); TG(24:0/22:2(13Z,16Z)/18:3(6Z,9Z,12Z)); TG(24:0/22:2(13Z,16Z)/20:2n6); TG(24:0/22:2(13Z,16Z)/20:3n6); TG(24:0/22:2(13Z,16Z)/20:4(5Z,8Z,11Z,14Z)); TG(24:0/22:2(13Z,16Z)/22:2(13Z,16Z)); TG(24:0/22:2(13Z,16Z)/22:4(7Z,10Z,13Z,16Z)); TG(24:0/22:2(13Z,16Z)/22:5(4Z,7Z,10Z,13Z,16Z)); TG(24:0/22:2(13Z,16Z)/18:3(9Z,12Z,15Z)); TG(24:0/22:2(13Z,16Z)/18:4(6Z,9Z,12Z,15Z)); TG(24:0/22:2(13Z,16Z)/20:4(8Z,11Z,14Z,17Z)); TG(24:0/22:2(13Z,16Z)/20:5(5Z,8Z,11Z,14Z,17Z)); TG(24:0/22:2(13Z,16Z)/22:5(7Z,10Z,13Z,16Z,19Z)); TG(24:0/22:2(13Z,16Z)/22:6(4Z,7Z,10Z,13Z,16Z,19Z)); TG(24:0/22:2(13Z,16Z)/O-18:0); TG(24:0/22:4(7Z,10Z,13Z,16Z)/24:0); TG(24:0/22:4(7Z,10Z,13Z,16Z)/14:1(9Z)); TG(24:0/22:4(7Z,10Z,13Z,16Z)/16:1(9Z)); TG(24:0/22:4(7Z,10Z,13Z,16Z)/18:1(11Z)); TG(24:0/22:4(7Z,10Z,13Z,16Z)/18:1(9Z)); TG(24:0/22:4(7Z,10Z,13Z,16Z)/20:1(11Z)); TG(24:0/22:4(7Z,10Z,13Z,16Z)/20:3(5Z,8Z,11Z)); TG(24:0/22:4(7Z,10Z,13Z,16Z)/22:1(13Z)); TG(24:0/22:4(7Z,10Z,13Z,16Z)/24:1(15Z)); TG(24:0/22:4(7Z,10Z,13Z,16Z)/18:2(9Z,12Z)); TG(24:0/22:4(7Z,10Z,13Z,16Z)/18:3(6Z,9Z,12Z)); TG(24:0/22:4(7Z,10Z,13Z,16Z)/20:2n6); TG(24:0/22:4(7Z,10Z,13Z,16Z)/20:3n6); TG(24:0/22:4(7Z,10Z,13Z,16Z)/20:4(5Z,8Z,11Z,14Z)); TG(24:0/22:4(7Z,10Z,13Z,16Z)/22:2(13Z,16Z)); TG(24:0/22:4(7Z,10Z,13Z,16Z)/22:4(7Z,10Z,13Z,16Z)); TG(24:0/22:4(7Z,10Z,13Z,16Z)/22:5(4Z,7Z,10Z,13Z,16Z)); TG(24:0/22:4(7Z,10Z,13Z,16Z)/18:3(9Z,12Z,15Z)); TG(24:0/22:4(7Z,10Z,13Z,16Z)/18:4(6Z,9Z,12Z,15Z)); TG(24:0/22:4(7Z,10Z,13Z,16Z)/20:4(8Z,11Z,14Z,17Z)); TG(24:0/22:4(7Z,10Z,13Z,16Z)/20:5(5Z,8Z,11Z,14Z,17Z)); TG(24:0/22:4(7Z,10Z,13Z,16Z)/22:5(7Z,10Z,13Z,16Z,19Z)); TG(24:0/22:4(7Z,10Z,13Z,16Z)/22:6(4Z,7Z,10Z,13Z,16Z,19Z)); TG(24:0/22:4(7Z,10Z,13Z,16Z)/O-18:0); TG(24:0/22:5(4Z,7Z,10Z,13Z,16Z)/24:0); TG(24:0/22:5(4Z,7Z,10Z,13Z,16Z)/14:1(9Z)); TG(24:0/22:5(4Z,7Z,10Z,13Z,16Z)/16:1(9Z)); TG(24:0/22:5(4Z,7Z,10Z,13Z,16Z)/18:1(11Z)); TG(24:0/22:5(4Z,7Z,10Z,13Z,16Z)/18:1(9Z)); TG(24:0/22:5(4Z,7Z,10Z,13Z,16Z)/20:1(11Z)); TG(24:0/22:5(4Z,7Z,10Z,13Z,16Z)/20:3(5Z,8Z,11Z)); TG(24:0/22:5(4Z,7Z,10Z,13Z,16Z)/22:1(13Z)); TG(24:0/22:5(4Z,7Z,10Z,13Z,16Z)/24:1(15Z)); TG(24:0/22:5(4Z,7Z,10Z,13Z,16Z)/18:2(9Z,12Z)); TG(24:0/22:5(4Z,7Z,10Z,13Z,16Z)/18:3(6Z,9Z,12Z)); TG(24:0/22:5(4Z,7Z,10Z,13Z,16Z)/20:2n6); TG(24:0/22:5(4Z,7Z,10Z,13Z,16Z)/20:3n6); TG(24:0/22:5(4Z,7Z,10Z,13Z,16Z)/20:4(5Z,8Z,11Z,14Z)); TG(24:0/22:5(4Z,7Z,10Z,13Z,16Z)/22:2(13Z,16Z)); TG(24:0/22:5(4Z,7Z,10Z,13Z,16Z)/22:4(7Z,10Z,13Z,16Z)); TG(24:0/22:5(4Z,7Z,10Z,13Z,16Z)/22:5(4Z,7Z,10Z,13Z,16Z)); TG(24:0/22:5(4Z,7Z,10Z,13Z,16Z)/18:3(9Z,12Z,15Z)); TG(24:0/22:5(4Z,7Z,10Z,13Z,16Z)/18:4(6Z,9Z,12Z,15Z)); TG(24:0/22:5(4Z,7Z,10Z,13Z,16Z)/20:4(8Z,11Z,14Z,17Z)); TG(24:0/22:5(4Z,7Z,10Z,13Z,16Z)/20:5(5Z,8Z,11Z,14Z,17Z)); TG(24:0/22:5(4Z,7Z,10Z,13Z,16Z)/22:5(7Z,10Z,13Z,16Z,19Z)); TG(24:0/22:5(4Z,7Z,10Z,13Z,16Z)/22:6(4Z,7Z,10Z,13Z,16Z,19Z)); TG(24:0/22:5(4Z,7Z,10Z,13Z,16Z)/O-18:0); TG(24:0/18:3(9Z,12Z,15Z)/24:0); TG(24:0/18:3(9Z,12Z,15Z)/14:1(9Z)); TG(24:0/18:3(9Z,12Z,15Z)/16:1(9Z)); TG(24:0/18:3(9Z,12Z,15Z)/18:1(11Z)); TG(24:0/18:3(9Z,12Z,15Z)/18:1(9Z)); TG(24:0/18:3(9Z,12Z,15Z)/20:1(11Z)); TG(24:0/18:3(9Z,12Z,15Z)/20:3(5Z,8Z,11Z)); TG(24:0/18:3(9Z,12Z,15Z)/22:1(13Z)); TG(24:0/18:3(9Z,12Z,15Z)/24:1(15Z)); TG(24:0/18:3(9Z,12Z,15Z)/18:2(9Z,12Z)); TG(24:0/18:3(9Z,12Z,15Z)/18:3(6Z,9Z,12Z)); TG(24:0/18:3(9Z,12Z,15Z)/20:2n6); TG(24:0/18:3(9Z,12Z,15Z)/20:3n6); TG(24:0/18:3(9Z,12Z,15Z)/20:4(5Z,8Z,11Z,14Z)); TG(24:0/18:3(9Z,12Z,15Z)/22:2(13Z,16Z)); TG(24:0/18:3(9Z,12Z,15Z)/22:4(7Z,10Z,13Z,16Z)); TG(24:0/18:3(9Z,12Z,15Z)/22:5(4Z,7Z,10Z,13Z,16Z)); TG(24:0/18:3(9Z,12Z,15Z)/18:3(9Z,12Z,15Z)); TG(24:0/18:3(9Z,12Z,15Z)/18:4(6Z,9Z,12Z,15Z)); TG(24:0/18:3(9Z,12Z,15Z)/20:4(8Z,11Z,14Z,17Z)); TG(24:0/18:3(9Z,12Z,15Z)/20:5(5Z,8Z,11Z,14Z,17Z)); TG(24:0/18:3(9Z,12Z,15Z)/22:5(7Z,10Z,13Z,16Z,19Z)); TG(24:0/18:3(9Z,12Z,15Z)/22:6(4Z,7Z,10Z,13Z,16Z,19Z)); TG(24:0/18:3(9Z,12Z,15Z)/O-18:0); TG(24:0/18:4(6Z,9Z,12Z,15Z)/24:0); TG(24:0/18:4(6Z,9Z,12Z,15Z)/14:1(9Z)); TG(24:0/18:4(6Z,9Z,12Z,15Z)/16:1(9Z)); TG(24:0/18:4(6Z,9Z,12Z,15Z)/18:1(11Z)); TG(24:0/18:4(6Z,9Z,12Z,15Z)/18:1(9Z)); TG(24:0/18:4(6Z,9Z,12Z,15Z)/20:1(11Z)); TG(24:0/18:4(6Z,9Z,12Z,15Z)/20:3(5Z,8Z,11Z)); TG(24:0/18:4(6Z,9Z,12Z,15Z)/22:1(13Z)); TG(24:0/18:4(6Z,9Z,12Z,15Z)/24:1(15Z)); TG(24:0/18:4(6Z,9Z,12Z,15Z)/18:2(9Z,12Z)); TG(24:0/18:4(6Z,9Z,12Z,15Z)/18:3(6Z,9Z,12Z)); TG(24:0/18:4(6Z,9Z,12Z,15Z)/20:2n6); TG(24:0/18:4(6Z,9Z,12Z,15Z)/20:3n6); TG(24:0/18:4(6Z,9Z,12Z,15Z)/20:4(5Z,8Z,11Z,14Z)); TG(24:0/18:4(6Z,9Z,12Z,15Z)/22:2(13Z,16Z)); TG(24:0/18:4(6Z,9Z,12Z,15Z)/22:4(7Z,10Z,13Z,16Z)); TG(24:0/18:4(6Z,9Z,12Z,15Z)/22:5(4Z,7Z,10Z,13Z,16Z)); TG(24:0/18:4(6Z,9Z,12Z,15Z)/18:3(9Z,12Z,15Z)); TG(24:0/18:4(6Z,9Z,12Z,15Z)/18:4(6Z,9Z,12Z,15Z)); TG(24:0/18:4(6Z,9Z,12Z,15Z)/20:4(8Z,11Z,14Z,17Z)); TG(24:0/18:4(6Z,9Z,12Z,15Z)/20:5(5Z,8Z,11Z,14Z,17Z)); TG(24:0/18:4(6Z,9Z,12Z,15Z)/22:5(7Z,10Z,13Z,16Z,19Z)); TG(24:0/18:4(6Z,9Z,12Z,15Z)/22:6(4Z,7Z,10Z,13Z,16Z,19Z)); TG(24:0/18:4(6Z,9Z,12Z,15Z)/O-18:0); TG(24:0/20:4(8Z,11Z,14Z,17Z)/24:0); TG(24:0/20:4(8Z,11Z,14Z,17Z)/14:1(9Z)); TG(24:0/20:4(8Z,11Z,14Z,17Z)/16:1(9Z)); TG(24:0/20:4(8Z,11Z,14Z,17Z)/18:1(11Z)); TG(24:0/20:4(8Z,11Z,14Z,17Z)/18:1(9Z)); TG(24:0/20:4(8Z,11Z,14Z,17Z)/20:1(11Z)); TG(24:0/20:4(8Z,11Z,14Z,17Z)/20:3(5Z,8Z,11Z)); TG(24:0/20:4(8Z,11Z,14Z,17Z)/22:1(13Z)); TG(24:0/20:4(8Z,11Z,14Z,17Z)/24:1(15Z)); TG(24:0/20:4(8Z,11Z,14Z,17Z)/18:2(9Z,12Z)); TG(24:0/20:4(8Z,11Z,14Z,17Z)/18:3(6Z,9Z,12Z)); TG(24:0/20:4(8Z,11Z,14Z,17Z)/20:2n6); TG(24:0/20:4(8Z,11Z,14Z,17Z)/20:3n6); TG(24:0/20:4(8Z,11Z,14Z,17Z)/20:4(5Z,8Z,11Z,14Z)); TG(24:0/20:4(8Z,11Z,14Z,17Z)/22:2(13Z,16Z)); TG(24:0/20:4(8Z,11Z,14Z,17Z)/22:4(7Z,10Z,13Z,16Z)); TG(24:0/20:4(8Z,11Z,14Z,17Z)/22:5(4Z,7Z,10Z,13Z,16Z)); TG(24:0/20:4(8Z,11Z,14Z,17Z)/18:3(9Z,12Z,15Z)); TG(24:0/20:4(8Z,11Z,14Z,17Z)/18:4(6Z,9Z,12Z,15Z)); TG(24:0/20:4(8Z,11Z,14Z,17Z)/20:4(8Z,11Z,14Z,17Z)); TG(24:0/20:4(8Z,11Z,14Z,17Z)/20:5(5Z,8Z,11Z,14Z,17Z)); TG(24:0/20:4(8Z,11Z,14Z,17Z)/22:5(7Z,10Z,13Z,16Z,19Z)); TG(24:0/20:4(8Z,11Z,14Z,17Z)/22:6(4Z,7Z,10Z,13Z,16Z,19Z)); TG(24:0/20:4(8Z,11Z,14Z,17Z)/O-18:0); TG(24:0/20:5(5Z,8Z,11Z,14Z,17Z)/24:0); TG(24:0/20:5(5Z,8Z,11Z,14Z,17Z)/14:1(9Z)); TG(24:0/20:5(5Z,8Z,11Z,14Z,17Z)/16:1(9Z)); TG(24:0/20:5(5Z,8Z,11Z,14Z,17Z)/18:1(11Z)); TG(24:0/20:5(5Z,8Z,11Z,14Z,17Z)/18:1(9Z)); TG(24:0/20:5(5Z,8Z,11Z,14Z,17Z)/20:1(11Z)); TG(24:0/20:5(5Z,8Z,11Z,14Z,17Z)/20:3(5Z,8Z,11Z)); TG(24:0/20:5(5Z,8Z,11Z,14Z,17Z)/22:1(13Z)); TG(24:0/20:5(5Z,8Z,11Z,14Z,17Z)/24:1(15Z)); TG(24:0/20:5(5Z,8Z,11Z,14Z,17Z)/18:2(9Z,12Z)); TG(24:0/20:5(5Z,8Z,11Z,14Z,17Z)/18:3(6Z,9Z,12Z)); TG(24:0/20:5(5Z,8Z,11Z,14Z,17Z)/20:2n6); TG(24:0/20:5(5Z,8Z,11Z,14Z,17Z)/20:3n6); TG(24:0/20:5(5Z,8Z,11Z,14Z,17Z)/20:4(5Z,8Z,11Z,14Z)); TG(24:0/20:5(5Z,8Z,11Z,14Z,17Z)/22:2(13Z,16Z)); TG(24:0/20:5(5Z,8Z,11Z,14Z,17Z)/22:4(7Z,10Z,13Z,16Z)); TG(24:0/20:5(5Z,8Z,11Z,14Z,17Z)/22:5(4Z,7Z,10Z,13Z,16Z)); TG(24:0/20:5(5Z,8Z,11Z,14Z,17Z)/18:3(9Z,12Z,15Z)); TG(24:0/20:5(5Z,8Z,11Z,14Z,17Z)/18:4(6Z,9Z,12Z,15Z)); TG(24:0/20:5(5Z,8Z,11Z,14Z,17Z)/20:4(8Z,11Z,14Z,17Z)); TG(24:0/20:5(5Z,8Z,11Z,14Z,17Z)/20:5(5Z,8Z,11Z,14Z,17Z)); TG(24:0/20:5(5Z,8Z,11Z,14Z,17Z)/22:5(7Z,10Z,13Z,16Z,19Z)); TG(24:0/20:5(5Z,8Z,11Z,14Z,17Z)/22:6(4Z,7Z,10Z,13Z,16Z,19Z)); TG(24:0/20:5(5Z,8Z,11Z,14Z,17Z)/O-18:0); TG(24:0/22:5(7Z,10Z,13Z,16Z,19Z)/24:0); TG(24:0/22:5(7Z,10Z,13Z,16Z,19Z)/14:1(9Z)); TG(24:0/22:5(7Z,10Z,13Z,16Z,19Z)/16:1(9Z)); TG(24:0/22:5(7Z,10Z,13Z,16Z,19Z)/18:1(11Z)); TG(24:0/22:5(7Z,10Z,13Z,16Z,19Z)/18:1(9Z)); TG(24:0/22:5(7Z,10Z,13Z,16Z,19Z)/20:1(11Z)); TG(24:0/22:5(7Z,10Z,13Z,16Z,19Z)/20:3(5Z,8Z,11Z)); TG(24:0/22:5(7Z,10Z,13Z,16Z,19Z)/22:1(13Z)); TG(24:0/22:5(7Z,10Z,13Z,16Z,19Z)/24:1(15Z)); TG(24:0/22:5(7Z,10Z,13Z,16Z,19Z)/18:2(9Z,12Z)); TG(24:0/22:5(7Z,10Z,13Z,16Z,19Z)/18:3(6Z,9Z,12Z)); TG(24:0/22:5(7Z,10Z,13Z,16Z,19Z)/20:2n6); TG(24:0/22:5(7Z,10Z,13Z,16Z,19Z)/20:3n6); TG(24:0/22:5(7Z,10Z,13Z,16Z,19Z)/20:4(5Z,8Z,11Z,14Z)); TG(24:0/22:5(7Z,10Z,13Z,16Z,19Z)/22:2(13Z,16Z)); TG(24:0/22:5(7Z,10Z,13Z,16Z,19Z)/22:4(7Z,10Z,13Z,16Z)); TG(24:0/22:5(7Z,10Z,13Z,16Z,19Z)/22:5(4Z,7Z,10Z,13Z,16Z)); TG(24:0/22:5(7Z,10Z,13Z,16Z,19Z)/18:3(9Z,12Z,15Z)); TG(24:0/22:5(7Z,10Z,13Z,16Z,19Z)/18:4(6Z,9Z,12Z,15Z)); TG(24:0/22:5(7Z,10Z,13Z,16Z,19Z)/20:4(8Z,11Z,14Z,17Z)); TG(24:0/22:5(7Z,10Z,13Z,16Z,19Z)/20:5(5Z,8Z,11Z,14Z,17Z)); TG(24:0/22:5(7Z,10Z,13Z,16Z,19Z)/22:5(7Z,10Z,13Z,16Z,19Z)); TG(24:0/22:5(7Z,10Z,13Z,16Z,19Z)/22:6(4Z,7Z,10Z,13Z,16Z,19Z)); TG(24:0/22:5(7Z,10Z,13Z,16Z,19Z)/O-18:0); TG(24:0/22:6(4Z,7Z,10Z,13Z,16Z,19Z)/24:0); TG(24:0/22:6(4Z,7Z,10Z,13Z,16Z,19Z)/14:1(9Z)); TG(24:0/22:6(4Z,7Z,10Z,13Z,16Z,19Z)/16:1(9Z)); TG(24:0/22:6(4Z,7Z,10Z,13Z,16Z,19Z)/18:1(11Z)); TG(24:0/22:6(4Z,7Z,10Z,13Z,16Z,19Z)/18:1(9Z)); TG(24:0/22:6(4Z,7Z,10Z,13Z,16Z,19Z)/20:1(11Z)); TG(24:0/22:6(4Z,7Z,10Z,13Z,16Z,19Z)/20:3(5Z,8Z,11Z)); TG(24:0/22:6(4Z,7Z,10Z,13Z,16Z,19Z)/22:1(13Z)); TG(24:0/22:6(4Z,7Z,10Z,13Z,16Z,19Z)/24:1(15Z)); TG(24:0/22:6(4Z,7Z,10Z,13Z,16Z,19Z)/18:2(9Z,12Z)); TG(24:0/22:6(4Z,7Z,10Z,13Z,16Z,19Z)/18:3(6Z,9Z,12Z)); TG(24:0/22:6(4Z,7Z,10Z,13Z,16Z,19Z)/20:2n6)